AGORA 1.03 Pediococcus acidilactici DSM 20284: Exchange/demand reaction
Organism: Pediococcus acidilactici DSM 20284
103 reactions and 117 genes.

1. Demand for ATP, Cytosolic (DM_atp_c_)
   ATP + H2O -> ADP + H+ + phosphate  (cytosol)

2. DNA replication (dreplication)
   -> DNA replication  (cytosol)
   Genes: 862514.3.peg.1036 and 862514.3.peg.1302 and 862514.3.peg.1303 and 862514.3.peg.1306 and 862514.3.peg.1307 and 862514.3.peg.1309 and 862514.3.peg.1313 and 862514.3.peg.138 and 862514.3.peg.210 and 862514.3.peg.225 and 862514.3.peg.268 and 862514.3.peg.320 and 862514.3.peg.407 and 862514.3.peg.408 and 862514.3.peg.409 and 862514.3.peg.415 and 862514.3.peg.489 and 862514.3.peg.497 and 862514.3.peg.498 and 862514.3.peg.505 and 862514.3.peg.511 and 862514.3.peg.582 and 862514.3.peg.811 and 862514.3.peg.909 and 862514.3.peg.915

3. Protein biosynthesis (pbiosynthesis)
   -> Protein biosynthesis  (cytosol)
   Genes: 862514.3.peg.114 and 862514.3.peg.1301 and 862514.3.peg.1308 and 862514.3.peg.1310 and 862514.3.peg.1312 and 862514.3.peg.139 and 862514.3.peg.145 and 862514.3.peg.146 and 862514.3.peg.1489 and 862514.3.peg.1504 and 862514.3.peg.156 and 862514.3.peg.1612 and 862514.3.peg.167 and 862514.3.peg.168 and 862514.3.peg.174 and 862514.3.peg.1848 and 862514.3.peg.1855 and 862514.3.peg.193 and 862514.3.peg.195 and 862514.3.peg.211 and 862514.3.peg.218 and 862514.3.peg.229 and 862514.3.peg.234 and 862514.3.peg.312 and 862514.3.peg.319 and 862514.3.peg.512 and 862514.3.peg.513 and 862514.3.peg.520 and 862514.3.peg.528 and 862514.3.peg.529 and 862514.3.peg.579 and 862514.3.peg.580 and 862514.3.peg.581 and 862514.3.peg.614 and 862514.3.peg.688 and 862514.3.peg.7 and 862514.3.peg.717 and 862514.3.peg.723 and 862514.3.peg.807 and 862514.3.peg.808 and 862514.3.peg.809 and 862514.3.peg.826 and 862514.3.peg.827 and 862514.3.peg.832 and 862514.3.peg.834 and 862514.3.peg.835 and 862514.3.peg.836 and 862514.3.peg.840 and 862514.3.peg.841 and 862514.3.peg.842 and 862514.3.peg.843 and 862514.3.peg.844 and 862514.3.peg.845 and 862514.3.peg.846 and 862514.3.peg.847 and 862514.3.peg.848 and 862514.3.peg.849 and 862514.3.peg.850 and 862514.3.peg.851 and 862514.3.peg.852 and 862514.3.peg.853 and 862514.3.peg.854 and 862514.3.peg.855 and 862514.3.peg.856 and 862514.3.peg.857 and 862514.3.peg.858 and 862514.3.peg.859 and 862514.3.peg.860 and 862514.3.peg.861 and 862514.3.peg.863 and 862514.3.peg.864 and 862514.3.peg.873 and 862514.3.peg.921 and 862514.3.peg.922 and 862514.3.peg.924 and 862514.3.peg.932 and 862514.3.peg.933 and 862514.3.peg.970 and 862514.3.peg.975 and 862514.3.peg.997

4. RNA transcription (rtranscription)
   -> RNA transcription  (cytosol)
   Genes: 862514.3.peg.1252 and 862514.3.peg.1253 and 862514.3.peg.1300 and 862514.3.peg.224 and 862514.3.peg.231 and 862514.3.peg.322 and 862514.3.peg.484 and 862514.3.peg.510 and 862514.3.peg.631 and 862514.3.peg.833 and 862514.3.peg.868 and 862514.3.peg.869

Boundary reactions, cytosol, leaves the system: glycolaldehyde; Hydroquinone.

Boundary reactions, cytosol, both ways: 4,5-dihydroxy-2,3-pentanedione; Produced biomass.

Boundary reactions, extracellular space, both ways: Propane-1,3-diol; meso-2,6-Diaminoheptanedioate; 4-Aminobenzoate; 5-Methyltetrahydrofolate; acetate; L-alanine; L-alanyl-L-histidine; L-alanyl-L-leucine; L-alanyl-L-threonine; Allantoin; L-arabinose; Arbutin; L-argininium(1+); L-asparagine; L-aspartate(1-); Biotin; calcium(2+); Cadmium; cellobiose; L-cysteinylglycine; Choline; Choline sulfate; Chloride; carbon dioxide; Co2+; L-Carnitine; cytosine; Cu2+; L-cysteine; Diacetyl; 2-deoxy-D-ribose; Fe2+; Fe3+; Folate; Formate; D-Fructose; D-Galactose; D-Galactonate; D-glucose; D-gluconate; L-glutamine; L-glutamate(1-); Glycine; Glycyl-L-aspartate; glycine betaine; Glycerol; proton; Water; L-histidine; Hypoxanthine; L-isoleucine; potassium; (R)-lactate; (S)-lactate; Lactose; L-leucine; L-lysinium(1+); Maltose; D-Mannose; Melibiose; D-Methionine; L-methionine; L-methionine-R-sulfoxide; L-Methionine Sulfoxide; magnesium; Mn2+; Sodium; Nicotinate; Ammonium; O2; Ornithine; L-phenylalanine; hydrogenphosphate; (R)-Pantothenate; L-proline; Pyridoxal; D-ribose; Riboflavin; Salicin; D-glucitol; sulfate; Succinate; Sucrose; 5,6,7,8-Tetrahydrofolate; Thiamin; L-threonine; Trehalose; L-tryptophan; L-tyrosine; uracil; Urea; L-valine; Xanthine; aldehydo-D-xylose; Zinc.

Genes: 862514.3.peg.1036, 862514.3.peg.1302, 862514.3.peg.1303, 862514.3.peg.1306, 862514.3.peg.1307, 862514.3.peg.1309, 862514.3.peg.1313, 862514.3.peg.138, 862514.3.peg.210, 862514.3.peg.225, 862514.3.peg.268, 862514.3.peg.320, 862514.3.peg.407, 862514.3.peg.408, 862514.3.peg.409, 862514.3.peg.415, 862514.3.peg.489, 862514.3.peg.497, 862514.3.peg.498, 862514.3.peg.505, 862514.3.peg.511, 862514.3.peg.582, 862514.3.peg.811, 862514.3.peg.909, 862514.3.peg.915, 862514.3.peg.114, 862514.3.peg.1301, 862514.3.peg.1308, 862514.3.peg.1310, 862514.3.peg.1312, 862514.3.peg.139, 862514.3.peg.145, 862514.3.peg.146, 862514.3.peg.1489, 862514.3.peg.1504, 862514.3.peg.156, 862514.3.peg.1612, 862514.3.peg.167, 862514.3.peg.168, 862514.3.peg.174, 862514.3.peg.1848, 862514.3.peg.1855, 862514.3.peg.193, 862514.3.peg.195, 862514.3.peg.211, 862514.3.peg.218, 862514.3.peg.229, 862514.3.peg.234, 862514.3.peg.312, 862514.3.peg.319, 862514.3.peg.512, 862514.3.peg.513, 862514.3.peg.520, 862514.3.peg.528, 862514.3.peg.529, 862514.3.peg.579, 862514.3.peg.580, 862514.3.peg.581, 862514.3.peg.614, 862514.3.peg.688, 862514.3.peg.7, 862514.3.peg.717, 862514.3.peg.723, 862514.3.peg.807, 862514.3.peg.808, 862514.3.peg.809, 862514.3.peg.826, 862514.3.peg.827, 862514.3.peg.832, 862514.3.peg.834, 862514.3.peg.835, 862514.3.peg.836, 862514.3.peg.840, 862514.3.peg.841, 862514.3.peg.842, 862514.3.peg.843, 862514.3.peg.844, 862514.3.peg.845, 862514.3.peg.846, 862514.3.peg.847, 862514.3.peg.848, 862514.3.peg.849, 862514.3.peg.850, 862514.3.peg.851, 862514.3.peg.852, 862514.3.peg.853, 862514.3.peg.854, 862514.3.peg.855, 862514.3.peg.856, 862514.3.peg.857, 862514.3.peg.858, 862514.3.peg.859, 862514.3.peg.860, 862514.3.peg.861, 862514.3.peg.863, 862514.3.peg.864, 862514.3.peg.873, 862514.3.peg.921, 862514.3.peg.922, 862514.3.peg.924, 862514.3.peg.932, 862514.3.peg.933, 862514.3.peg.970, 862514.3.peg.975, 862514.3.peg.997, 862514.3.peg.1252, 862514.3.peg.1253, 862514.3.peg.1300, 862514.3.peg.224, 862514.3.peg.231, 862514.3.peg.322, 862514.3.peg.484, 862514.3.peg.510, 862514.3.peg.631, 862514.3.peg.833, 862514.3.peg.868, 862514.3.peg.869